Path2Models BMID000000140270: Tyrosine metabolism
Organism: Erwinia pyrifoliae (strain Ep1/96)
7 reactions and 7 genes.
The model assigns no subsystems; reactions are grouped by the KEGG pathway of their KEGG reaction, so a group may be only a fragment of its pathway. Arrows are two-way because the pipeline did not curate directions.

1. 4-Hydroxyphenylpyruvate:oxygen oxidoreductase (hydroxylating,decarboxylating), EC 1.13.11.27
   CO(2) + homogentisate <-> 3-(4-hydroxyphenyl)pyruvate + dioxygen  (intracellular)
   Genes: EpC_15770
   KEGG R02521

2. L-tyrosine:2-oxoglutarate aminotransferase, EC 2.6.1.1, 2.6.1.5, 2.6.1.57, 2.6.1.9
   2-oxoglutarate + L-tyrosine zwitterion <-> 3-(4-hydroxyphenyl)pyruvate + L-glutamate  (intracellular)
   Genes: EpC_22570 or EpC_14180 or EpC_33110
   KEGG R00734

3. L-Tyrosine:oxygen oxidoreductase (deaminating), EC 1.4.3.2
   H(+) + H2O + dioxygen + L-tyrosine zwitterion <-> H(+) + NH4(+) + 3-(4-hydroxyphenyl)pyruvate + hydrogen peroxide  (intracellular)
   Genes: EpC_14180 or EpC_22570 or EpC_33110
   KEGG R00729

4. L-tyrosine:pyruvate aminotransferase, EC 2.6.1.58
   pyruvate + L-tyrosine zwitterion <-> 3-(4-hydroxyphenyl)pyruvate + L-alanine zwitterion  (intracellular)
   Genes: EpC_14180 or EpC_22570 or EpC_33110
   KEGG R09254

5. Succinate-semialdehyde:NADP+ oxidoreductase, EC 1.2.1.16, 1.2.1.79
   2 H(+) + succinate(2-) + NADPH <-> 4-oxobutanoate + H2O + NADP(+)  (intracellular)
   Genes: EpC_22190
   KEGG R00714

6. Succinate-semialdehyde:NAD+ oxidoreductase, EC 1.2.1.16, 1.2.1.24
   2 H(+) + NADH(2-) + succinate(2-) <-> 4-oxobutanoate + H2O + NAD(+)  (intracellular)
   Genes: EpC_22190
   KEGG R00713

7. 3,4-dihydroxyphenylethyleneglycol:NAD+ oxidoreductase, EC 1.1.1.1
   3,4-dihydroxyphenylethyleneglycol + NAD(+) <-> H(+) + NADH(2-) + 3,4-dihydroxymandelaldehyde  (intracellular)
   Genes: EpC_13460 or EpC_25500
   KEGG R04880